SRR9220134.asm1 (Gibbons-Lab/2021_microbiome_course_data): Oxidative Phosphorylation
Organism: an organism or community that the file does not name
60 reactions and 118 genes.
The model file names no subsystems; reactions are grouped by the subsystem or pathway that their identifiers have in BiGG, VMH, KEGG or MetaCyc, so a group may be only a fragment of its pathway.

1. ATP synthase (four protons for one ATP) (periplasm) (ATPS4rpp), EC 3.6.3.14
   ADP [cytosol] + 4 H+ [periplasm] + Phosphate [cytosol] ⇌ ATP [cytosol] + H2O [cytosol] + 3 H+ [cytosol]
   Genes: (k141_19_10 and k141_19_11 and k141_19_12 and k141_19_13 and k141_19_14 and k141_19_15 and k141_19_16 and k141_19_9) or (k141_19_10 and k141_19_11 and k141_19_12 and k141_19_13 and k141_19_14 and k141_19_15 and k141_19_16 and k141_19_8 and k141_19_9)
   MetaNetX MNXR96136

2. Calcium transport via ABC system (CA2abc), EC 3.6.3.8
   ATP [cytosol] + Calcium [extracellular space] + H2O [cytosol] → ADP [cytosol] + Calcium [cytosol] + H+ [cytosol] + Phosphate [cytosol]
   Genes: k141_216_9
   Rhea 18105, 18106; MetaNetX MNXR96434

3. CYO1b
   2 Ferrocytochrome c C42H53FeN8O6S2 + 0.5 O2 → 2 Ferricytochrome c C42H52FeN8O6S2 + H2O  (cytosol)
   Genes: k141_207_13 and k141_207_14
   MetaNetX MNXR96966

4. Cytochrome oxidase bd (ubiquinol-8: 2 protons) (CYTBD)
   2 H+ [cytosol] + 0.5 O2 [cytosol] + Ubiquinol-8 [cytosol] → H2O [cytosol] + 2 H+ [extracellular space] + Ubiquinone-8 [cytosol]
   Genes: k141_138_142 or (k141_138_142 and k141_247_15) or (k141_138_142 and k141_138_143 and k141_207_12 and k141_207_13 and k141_207_14 and k141_207_15 and k141_207_16) or (k141_138_142 and k141_207_12 and k141_207_13 and k141_207_14 and k141_207_15 and k141_207_16 and k141_215_149)
   MetaNetX MNXR97031

5. Cytochrome oxidase bd (ubiquinol-8: 2 protons) (periplasm) (CYTBDpp)
   2 H+ [cytosol] + 0.5 O2 [cytosol] + Ubiquinol-8 [cytosol] → H2O [cytosol] + 2 H+ [periplasm] + Ubiquinone-8 [cytosol]
   Genes: (k141_138_142 and k141_138_143) or (k141_215_148 and k141_215_149) or (k141_138_141 and k141_138_142 and k141_138_143)
   MetaNetX MNXR97031

6. Cytochrome oxidase bo3 (ubiquinol-8: 4 protons) (periplasm) (CYTBO3_4pp)
   4 H+ [cytosol] + 0.5 O2 [cytosol] + Ubiquinol-8 [cytosol] → H2O [cytosol] + 4 H+ [periplasm] + Ubiquinone-8 [cytosol]
   Genes: k141_207_12 and k141_207_13 and k141_207_14 and k141_207_15
   MetaNetX MNXR97036

7. Cytochrome c oxidase aa3  2 protons1 electron    periplasm (CYTCAA3pp)
   2 Ferrocytochrome c C42H53FeN8O6S2 [cytosol] + 2 H+ [cytosol] + 0.5 O2 [cytosol] → 2 Ferricytochrome c C42H52FeN8O6S2 [cytosol] + H2O [cytosol] + 2 H+ [periplasm]
   Genes: k141_207_13 and k141_207_14

8. Formate dehydrogenase (quinone-8) (periplasm) (FDH4pp)
   Formate [periplasm] + 2 H+ [cytosol] + Ubiquinone-8 [cytosol] → CO2 [periplasm] + H+ [periplasm] + Ubiquinol-8 [cytosol]
   Genes: (k141_209_10 and k141_209_11) or (k141_160_4 and k141_160_5 and k141_160_6) or (k141_160_4 and k141_209_10 and k141_209_11) or (k141_209_10 and k141_209_11 and k141_209_9)
   Rhea 29075, 29076; MetaNetX MNXR99478

9. Formate dehydrogenase (quinone-8) (periplasm) (FDH4pp_1), EC 1.2.2.1
   Formate [periplasm] + 2 H+ [cytosol] + Ubiquinone-8 [cytosol] → CO2 [cytosol] + H+ [periplasm] + Ubiquinol-8 [cytosol]
   Genes: (k141_160_4 and k141_160_5 and k141_160_6) or (k141_209_10 and k141_209_11 and k141_209_9)
   MetaNetX MNXR99479

10. Glycerol-3-phosphate dehydrogenase (ubiquinone-8) (G3PD5)
   Glycerol 3-phosphate + Ubiquinone-8 → Dihydroxyacetone phosphate + Ubiquinol-8  (cytosol)
   Genes: k141_178_83 or (k141_110_56 and k141_110_57) or (k141_110_55 and k141_110_56 and k141_110_57)
   Rhea 28751, 28752; MetaNetX MNXR99880

11. Glucose dehydrogenase (ubiquinone-8 as acceptor) (periplasm) (GLCDpp)
   D-Glucose [periplasm] + H2O [periplasm] + Ubiquinone-8 [cytosol] → D-Gluconate [periplasm] + H+ [periplasm] + Ubiquinol-8 [cytosol]
   Genes: k141_138_40 or k141_239_13
   MetaNetX MNXR100177

12. Hydrogenase (ubiquinone-8: 2 protons) (periplasm) (HYD1pp)
   Hydrogen [cytosol] + 2 H+ [cytosol] + Ubiquinone-8 [cytosol] → 2 H+ [periplasm] + Ubiquinol-8 [cytosol]
   Genes: (k141_128_12 and k141_128_9) or (k141_215_154 and k141_215_155) or (k141_215_153 and k141_215_154 and k141_215_155) or (k141_128_10 and k141_128_11 and k141_128_12 and k141_128_9) or (k141_139_30 and k141_74_60 and k141_74_61 and k141_74_63 and k141_74_64 and k141_74_65) or (k141_74_60 and k141_74_61 and k141_74_62 and k141_74_63 and k141_74_64 and k141_74_65)
   Rhea 29059, 29060; MetaNetX MNXR100753

13. D-lactate dehydrogenase (LDH_D2)
   D-Lactate + Ubiquinone-8 → Pyruvate + Ubiquinol-8  (cytosol)
   Genes: k141_63_18 or (k141_47_44 and k141_47_45 and k141_47_46)
   Rhea 29079, 29080; MetaNetX MNXR101039

14. Pyruvate oxidase (POX)
   H2O + Pyruvate + Ubiquinone-8 → Acetate + CO2 + Ubiquinol-8  (cytosol)
   Genes: k141_138_5
   Rhea 29167, 29168; MetaNetX MNXR103067

15. L-Lactate dehydrogenase (ubiquinone) (L_LACD2), EC 1.1.2.3
   L-Lactate + Ubiquinone-8 → Pyruvate + Ubiquinol-8  (cytosol)
   Genes: k141_264_58 or (k141_199_5 and k141_199_6 and k141_199_7)
   MetaNetX MNXR101273

16. NADH dehydrogenase (ubiquinone-8 & 3 protons) (periplasm) (NADH16pp), EC 1.6.5.3
   4 H+ [cytosol] + NADH [cytosol] + Ubiquinone-8 [cytosol] → 3 H+ [periplasm] + NAD+ [cytosol] + Ubiquinol-8 [cytosol]
   Genes: (k141_110_100 and k141_110_89 and k141_110_90 and k141_110_91 and k141_110_92 and k141_110_93 and k141_110_94 and k141_110_96 and k141_110_97 and k141_110_98 and k141_110_99) or (k141_110_100 and k141_110_88 and k141_110_89 and k141_110_90 and k141_110_91 and k141_110_92 and k141_110_93 and k141_110_94 and k141_110_95 and k141_110_96 and k141_110_97 and k141_110_98 and k141_110_99)
   MetaNetX MNXR101864

17. NADH dehydrogenase (ubiquinone-8 ) (NADH5)
   H+ + NADH + Ubiquinone-8 → NAD+ + Ubiquinol-8  (cytosol)
   Genes: k141_110_88 or k141_14_65 or k141_19_34 or k141_215_131 or k141_215_36 or (k141_110_100 and k141_110_88 and k141_110_89 and k141_110_90 and k141_110_91 and k141_110_92 and k141_110_93 and k141_110_94 and k141_110_95 and k141_110_96 and k141_110_97 and k141_110_98 and k141_110_99 and k141_215_36) or (k141_110_100 and k141_110_88 and k141_110_89 and k141_110_90 and k141_110_91 and k141_110_92 and k141_110_93 and k141_110_94 and k141_110_95 and k141_110_96 and k141_110_97 and k141_110_98 and k141_110_99 and k141_5_69)
   Rhea 29107, 29108; MetaNetX MNXR101872

18. NADPH Quinone Reductase (Ubiquinone-8) (NADPHQR2)
   H+ + NADPH + Ubiquinone-8 → NADP+ + Ubiquinol-8  (cytosol)
   Genes: k141_62_54 or k141_92_22
   Rhea 29111, 29112; MetaNetX MNXR101891

19. NAD transhydrogenase (NADTRHD), EC 1.6.1.1, 1.6.1.2, 1.6.1.3
   NAD+ + NADPH → NADH + NADP+  (cytosol)
   Genes: k141_135_9 or k141_5_69 or (k141_135_10 and k141_135_9)
   Rhea 11692, 11693; KEGG R00112; MetaNetX MNXR101898

20. Nitrate reductase (Ubiquinol-8) (NO3R1)
   2 H+ [cytosol] + Nitrate [cytosol] + Ubiquinol-8 [cytosol] → H2O [cytosol] + 2 H+ [extracellular space] + Nitrite [cytosol] + Ubiquinone-8 [cytosol]
   Genes: k141_50_11 or (k141_122_6 and k141_122_7 and k141_122_9)
   Rhea 29147, 29148; MetaNetX MNXR101986

21. Nitrite Reductase (NADH) (NTRIR2x), EC 1.7.1.15, 1.7.1.4
   5 H+ + 3 NADH + Nitrite → 2 H2O + 3 NAD+ + Ammonium  (cytosol)
   Genes: k141_178_28 or (k141_178_28 and k141_178_29)
   Rhea 24628, 24629; KEGG R00787; MetaNetX MNXR102062

22. Nitrate reductase (Ubiquinol-8) (periplasm) (NO3R1pp)
   2 H+ [cytosol] + Nitrate [cytosol] + Ubiquinol-8 [cytosol] → H2O [cytosol] + 2 H+ [periplasm] + Nitrite [cytosol] + Ubiquinone-8 [cytosol]
   Genes: (k141_122_6 and k141_122_7 and k141_122_8 and k141_122_9) or (k141_50_10 and k141_50_11 and k141_50_8 and k141_50_9)
   Rhea 29147, 29148; MetaNetX MNXR101986

23. Polyphosphate kinase (PPK)
   ATP + Phosphate → ADP + Diphosphate  (cytosol)
   Genes: k141_139_44

24. Polyphosphate kinase (PPK2)
   ATP + Diphosphate → ADP + Inorganic triphosphate  (cytosol)
   Genes: k141_139_44

25. Quinol monooxygenase (Ubiquinol-8) (QMO2)
   2 O2 + Ubiquinol-8 → 2 H+ + 2 Superoxide anion + Ubiquinone-8  (cytosol)
   Genes: k141_62_53
   Rhea 29175, 29176; MetaNetX MNXR103392

26. Succinate dehyrdogenase (SUCD4)
   FADH2 + Ubiquinone-8 → FAD + Ubiquinol-8  (cytosol)
   Genes: k141_109_3 or (k141_138_162 and k141_138_163 and k141_138_164 and k141_138_165)
   MetaNetX MNXR104630

27. Succinate dehydrogenase (irreversible) (SUCDi)
   Ubiquinone-8 + Succinate → Fumarate + Ubiquinol-8  (cytosol)
   Genes: (k141_138_162 and k141_138_163) or (k141_138_162 and k141_138_163 and k141_138_165) or (k141_138_162 and k141_138_163 and k141_138_164 and k141_138_165)
   Rhea 29187, 29188; MetaNetX MNXR99641

28. Tetrathionate Dehydrogenase ubiquinone 8  periplasm (TETDHpp3)
   Ubiquinol-8 [cytosol] + Tetrathionate [periplasm] → 2 H+ [periplasm] + Ubiquinone-8 [cytosol] + 2 Thiosulfate [periplasm]
   Genes: k141_31_132
   MetaNetX MNXR104781

29. Thiosulfate Dehydrogenase menaquinone 8  periplasm (TSULDHpp1)
   2 H+ [periplasm] + Menaquinol 8 [cytosol] + Thiosulfate [periplasm] → Hydrogen sulfide [periplasm] + 2 H+ [cytosol] + Menaquinone 8 [cytosol] + Sulfite [periplasm]
   Genes: k141_224_25 and k141_224_26 and k141_247_8
   MetaNetX MNXR104960

30. Formate Dehydrogenase (menaquinone-8) (periplasm) (FDH5pp)
   Formate [periplasm] + 2 H+ [cytosol] + Menaquinone 8 [cytosol] → CO2 [periplasm] + H+ [periplasm] + Menaquinol 8 [cytosol]
   Genes: (k141_209_10 and k141_209_11) or (k141_160_4 and k141_160_5 and k141_160_6) or (k141_160_4 and k141_209_10 and k141_209_11) or (k141_209_10 and k141_209_11 and k141_209_9)
   MetaNetX MNXR99480

31. Cytochrome oxidase bd (menaquinol-8: 2 protons) (periplasm) (CYTBD2pp)
   2 H+ [cytosol] + Menaquinol 8 [cytosol] + 0.5 O2 [cytosol] → H2O [cytosol] + 2 H+ [periplasm] + Menaquinone 8 [cytosol]
   Genes: (k141_138_142 and k141_138_143) or (k141_215_148 and k141_215_149) or (k141_138_142 and k141_138_143 and k141_247_15 and k141_247_16)
   MetaNetX MNXR97032

32. Formate Dehydrogenase (menaquinone-8) (periplasm) (FDH5pp_1), EC 1.2.2.1
   Formate [periplasm] + 2 H+ [cytosol] + Menaquinone 8 [cytosol] → CO2 [cytosol] + H+ [periplasm] + Menaquinol 8 [cytosol]
   Genes: (k141_160_4 and k141_160_5 and k141_160_6) or (k141_209_10 and k141_209_11 and k141_209_9)
   MetaNetX MNXR99481

33. Dimethyl sulfoxide reductase (Menaquinol 8) (periplasm) (DMSOR1pp)
   Dimethyl sulfoxide [periplasm] + Menaquinol 8 [cytosol] → Dimethyl sulfide [periplasm] + H2O [periplasm] + Menaquinone 8 [cytosol]
   Genes: k141_109_180 or k141_247_7 or (k141_109_180 and k141_109_181) or (k141_247_7 and k141_247_8) or (k141_247_6 and k141_247_7 and k141_247_8) or (k141_135_22 and k141_135_24 and k141_135_25 and k141_247_7)
   MetaNetX MNXR97530

34. Glycerol-3-phosphate dehydrogenase (menaquinone-8) (G3PD6)
   Glycerol 3-phosphate + Menaquinone 8 → Dihydroxyacetone phosphate + Menaquinol 8  (cytosol)
   Genes: k141_178_83 or (k141_110_56 and k141_110_57) or (k141_110_55 and k141_110_56 and k141_110_57)
   Rhea 29223, 29224; MetaNetX MNXR99881

35. Nitrate reductase (Menaquinol-8) (NO3R2)
   2 H+ [cytosol] + Menaquinol 8 [cytosol] + Nitrate [cytosol] → H2O [cytosol] + 2 H+ [extracellular space] + Menaquinone 8 [cytosol] + Nitrite [cytosol]
   Genes: k141_122_6 and k141_122_7 and k141_122_9 and k141_50_11
   Rhea 29139, 29140; MetaNetX MNXR101988

36. Hydrogenase (menaquinone8: 2 protons) (periplasm) (HYD2pp)
   Hydrogen [cytosol] + 2 H+ [cytosol] + Menaquinone 8 [cytosol] → 2 H+ [periplasm] + Menaquinol 8 [cytosol]
   Genes: (k141_128_12 and k141_128_9) or (k141_215_154 and k141_215_155) or (k141_215_153 and k141_215_154 and k141_215_155) or (k141_128_10 and k141_128_11 and k141_128_12 and k141_128_9)
   Rhea 29051, 29052; MetaNetX MNXR100754

37. Nitrate reductase (Menaquinol-8) (periplasm) (NO3R2pp)
   2 H+ [cytosol] + Menaquinol 8 [cytosol] + Nitrate [cytosol] → H2O [cytosol] + 2 H+ [periplasm] + Menaquinone 8 [cytosol] + Nitrite [cytosol]
   Genes: (k141_50_10 and k141_50_11) or (k141_50_10 and k141_50_11 and k141_50_8) or (k141_122_6 and k141_122_7 and k141_122_8 and k141_122_9) or (k141_50_10 and k141_50_11 and k141_50_8 and k141_50_9)
   Rhea 29139, 29140; MetaNetX MNXR101988

38. L-Lactate dehydrogenase (menaquinone) (L_LACD3), EC 1.1.2.3
   L-Lactate + Menaquinone 8 → Menaquinol 8 + Pyruvate  (cytosol)
   Genes: k141_264_58 or (k141_199_5 and k141_199_6 and k141_199_7)
   MetaNetX MNXR101275

39. Quinol monooxygenase (menaquinol 8) (QMO3)
   Menaquinol 8 + 2 O2 → 2 H+ + Menaquinone 8 + 2 Superoxide anion  (cytosol)
   Genes: k141_62_53
   Rhea 29183, 29184; MetaNetX MNXR103393

40. NADH dehydrogenase (menaquinone-8 & 0 protons) (NADH10)
   H+ + Menaquinone 8 + NADH → Menaquinol 8 + NAD+  (cytosol)
   Genes: k141_14_65 or k141_19_34 or k141_215_131 or k141_215_36 or (k141_110_88 and k141_110_89 and k141_110_90 and k141_110_91 and k141_110_92 and k141_110_95 and k141_110_96 and k141_110_98 and k141_110_99 and k141_74_60) or (k141_110_100 and k141_110_88 and k141_110_89 and k141_110_90 and k141_110_91 and k141_110_92 and k141_110_93 and k141_110_94 and k141_110_95 and k141_110_96 and k141_110_97 and k141_110_98 and k141_110_99 and k141_215_36) or (k141_110_100 and k141_110_88 and k141_110_89 and k141_110_90 and k141_110_91 and k141_110_92 and k141_110_93 and k141_110_94 and k141_110_95 and k141_110_96 and k141_110_97 and k141_110_98 and k141_110_99 and k141_5_69)
   Rhea 29243, 29244; MetaNetX MNXR101863

41. Tetrathionate Dehydrogenase menaquinone 8  periplasm (TETDHpp1)
   Menaquinol 8 [cytosol] + Tetrathionate [periplasm] → 2 H+ [periplasm] + Menaquinone 8 [cytosol] + 2 Thiosulfate [periplasm]
   Genes: k141_31_132
   MetaNetX MNXR104779

42. NADH dehydrogenase (menaquinone-8 & 3 protons) (periplasm) (NADH17pp), EC 1.6.5.3
   4 H+ [cytosol] + Menaquinone 8 [cytosol] + NADH [cytosol] → 3 H+ [periplasm] + Menaquinol 8 [cytosol] + NAD+ [cytosol]
   Genes: (k141_110_100 and k141_110_89 and k141_110_90 and k141_110_91 and k141_110_92 and k141_110_93 and k141_110_94 and k141_110_96 and k141_110_97 and k141_110_98 and k141_110_99) or (k141_110_100 and k141_110_88 and k141_110_89 and k141_110_90 and k141_110_91 and k141_110_92 and k141_110_93 and k141_110_94 and k141_110_95 and k141_110_96 and k141_110_97 and k141_110_98 and k141_110_99)
   MetaNetX MNXR101865

43. Trimethylamine N-oxide reductase (menaquinol 8) (periplasm) (TMAOR1pp)
   H+ [periplasm] + Menaquinol 8 [cytosol] + Trimethylamine N-oxide [periplasm] → H2O [periplasm] + Menaquinone 8 [cytosol] + Trimethylamine [periplasm]
   Genes: k141_109_180 or (k141_109_180 and k141_109_181) or (k141_215_138 and k141_215_139)
   MetaNetX MNXR104879

44. NADPH Quinone Reductase (Menaquinone-8) (NADPHQR3)
   H+ + Menaquinone 8 + NADPH → Menaquinol 8 + NADP+  (cytosol)
   Genes: k141_215_131 or k141_62_54 or (k141_110_95 and k141_139_9)
   Rhea 29115, 29116; MetaNetX MNXR101892

45. Thiosulfate Dehydrogenase Demethylmenaquinol 8  periplasm (TSULDHpp2)
   2-Demethylmenaquinol 8 [cytosol] + 2 H+ [periplasm] + Thiosulfate [periplasm] → 2-Demethylmenaquinone 8 [cytosol] + Hydrogen sulfide [periplasm] + 2 H+ [cytosol] + Sulfite [periplasm]
   Genes: k141_224_25 and k141_224_26 and k141_247_8
   MetaNetX MNXR104961

46. Glycerol-3-phosphate dehydrogenase (demethylmenaquinone-8) (G3PD7), EC 1.1.99.5
   2-Demethylmenaquinone 8 + Glycerol 3-phosphate → 2-Demethylmenaquinol 8 + Dihydroxyacetone phosphate  (cytosol)
   Genes: (k141_110_56 and k141_110_57) or (k141_110_55 and k141_110_56 and k141_110_57)
   MetaNetX MNXR99882

47. Dimethyl sulfoxide reductase (Demethylmenaquinol 8) (periplasm) (DMSOR2pp)
   2-Demethylmenaquinol 8 [cytosol] + Dimethyl sulfoxide [periplasm] → 2-Demethylmenaquinone 8 [cytosol] + Dimethyl sulfide [periplasm] + H2O [periplasm]
   Genes: k141_109_180 or k141_247_7 or (k141_109_180 and k141_109_181) or (k141_247_7 and k141_247_8) or (k141_247_6 and k141_247_7 and k141_247_8)
   MetaNetX MNXR97532

48. Hydrogenase (Demethylmenaquinone-8: 2 protons) (periplasm) (HYD3pp), EC 1.18.99.1
   2-Demethylmenaquinone 8 [cytosol] + Hydrogen [cytosol] + 2 H+ [cytosol] → 2-Demethylmenaquinol 8 [cytosol] + 2 H+ [periplasm]
   Genes: (k141_128_12 and k141_128_9) or (k141_215_154 and k141_215_155) or (k141_215_153 and k141_215_154 and k141_215_155) or (k141_128_10 and k141_128_11 and k141_128_12 and k141_128_9)
   MetaNetX MNXR100755

49. Tetrathionate Dehydrogenase Demethylmenaquinol 8 periplasm (TETDHpp2)
   2-Demethylmenaquinol 8 [cytosol] + Tetrathionate [periplasm] → 2-Demethylmenaquinone 8 [cytosol] + 2 H+ [periplasm] + 2 Thiosulfate [periplasm]
   Genes: k141_31_132
   MetaNetX MNXR104780

50. NADH dehydrogenase (demethylmenaquinone-8 & 3 protons) (periplasm) (NADH18pp), EC 1.6.5.3
   2-Demethylmenaquinone 8 [cytosol] + 4 H+ [cytosol] + NADH [cytosol] → 2-Demethylmenaquinol 8 [cytosol] + 3 H+ [periplasm] + NAD+ [cytosol]
   Genes: (k141_110_100 and k141_110_89 and k141_110_90 and k141_110_91 and k141_110_92 and k141_110_93 and k141_110_94 and k141_110_96 and k141_110_97 and k141_110_98 and k141_110_99) or (k141_110_100 and k141_110_88 and k141_110_89 and k141_110_90 and k141_110_91 and k141_110_92 and k141_110_93 and k141_110_94 and k141_110_95 and k141_110_96 and k141_110_97 and k141_110_98 and k141_110_99)
   MetaNetX MNXR101866

51. Trimethylamine N-oxide reductase (demethylmenaquinol 8) (periplasm) (TMAOR2pp)
   2-Demethylmenaquinol 8 [cytosol] + H+ [periplasm] + Trimethylamine N-oxide [periplasm] → 2-Demethylmenaquinone 8 [cytosol] + H2O [periplasm] + Trimethylamine [periplasm]
   Genes: k141_109_180 or (k141_109_180 and k141_109_181) or (k141_215_138 and k141_215_139)
   MetaNetX MNXR104881

52. NADH dehydrogenase (demethylmenaquinone-8 & 0 protons) (NADH9)
   2-Demethylmenaquinone 8 + H+ + NADH → 2-Demethylmenaquinol 8 + NAD+  (cytosol)
   Genes: k141_14_65 or k141_19_34 or k141_215_131 or k141_215_36 or (k141_110_88 and k141_110_89 and k141_110_90 and k141_110_91 and k141_110_92 and k141_110_95 and k141_110_96 and k141_110_98 and k141_110_99 and k141_74_60) or (k141_110_100 and k141_110_88 and k141_110_89 and k141_110_90 and k141_110_91 and k141_110_92 and k141_110_93 and k141_110_94 and k141_110_95 and k141_110_96 and k141_110_97 and k141_110_98 and k141_110_99 and k141_215_36) or (k141_110_100 and k141_110_88 and k141_110_89 and k141_110_90 and k141_110_91 and k141_110_92 and k141_110_93 and k141_110_94 and k141_110_95 and k141_110_96 and k141_110_97 and k141_110_98 and k141_110_99 and k141_5_69)
   Rhea 30507, 30508; MetaNetX MNXR101876

53. NADPH Quinone Reductase (2-Demethylmenaquinone-8) (NADPHQR4)
   2-Demethylmenaquinone 8 + H+ + NADPH → 2-Demethylmenaquinol 8 + NADP+  (cytosol)
   Genes: k141_62_54
   Rhea 30511, 30512; MetaNetX MNXR101893

54. Thiosulfate Dehydrogenase ubiquinone 8  periplasm (TSULDHpp3)
   2 H+ [periplasm] + Ubiquinol-8 [cytosol] + Thiosulfate [periplasm] → Hydrogen sulfide [periplasm] + 2 H+ [cytosol] + Ubiquinone-8 [cytosol] + Sulfite [periplasm]
   Genes: k141_224_25 and k141_224_26 and k141_247_8
   MetaNetX MNXR104962

55. NAD(P) transhydrogenase (THD2), EC 1.6.1.1
   2 H+ [extracellular space] + NADH [cytosol] + NADP+ [cytosol] → 2 H+ [cytosol] + NAD+ [cytosol] + NADPH [cytosol]
   Genes: k141_5_69
   MetaNetX MNXR104805

56. NAD(P) transhydrogenase (periplasm) (THD2pp), EC 1.6.1.1
   2 H+ [periplasm] + NADH [cytosol] + NADP+ [cytosol] → 2 H+ [cytosol] + NAD+ [cytosol] + NADPH [cytosol]
   Genes: k141_5_69 or (k141_135_10 and k141_135_9)
   MetaNetX MNXR104805

57. Thioredoxin reductase (NADPH) (TRDR), EC 1.6.4.5, 1.8.1.9
   H+ + NADPH + Oxidized thioredoxin → NADP+ + Reduced thioredoxin  (cytosol)
   Genes: k141_178_175 or k141_179_21 or k141_238_16 or k141_247_14 or k141_257_63 or k141_68_16 or (k141_178_175 and k141_68_16) or (k141_247_14 and k141_257_63) or (k141_247_14 and k141_68_16)
   KEGG R02016; MetaNetX MNXR104766

58. Trithionate Reductase (TTONR2pp)
   Ubiquinol-8 [cytosol] + Trithionate [extracellular space] → 4 H+ [cytosol] + Ubiquinone-8 [cytosol] + Sulfite [extracellular space] + Thiosulfate [extracellular space]
   Genes: k141_31_132
   MetaNetX MNXR104974

59. Crotonobetainyl-CoA: carnitine CoA transferase (CRNCBCT), EC 2.8.3.21
   L-Carnitine + Crotonobetainyl-CoA ⇌ L-Carnitinyl-CoA + Crotonobetaine  (cytosol)
   Genes: k141_14_73
   Rhea 28526, 28527; KEGG R10643; MetaNetX MNXR96899

60. Carnityl-CoA dehydratse (CRNCDH), EC 4.2.1.149
   L-Carnitinyl-CoA ⇌ Crotonobetainyl-CoA + H2O  (cytosol)
   Genes: k141_14_75
   Rhea 28338, 28339; KEGG R10675; MetaNetX MNXR96900